One subsystem of Path2Models BMID000000140376, a genome-scale metabolic model of Rickettsia rickettsii str. Arizona: 14 reactions and 16 genes.
The model assigns no subsystems; reactions are grouped by the KEGG pathway of their KEGG reaction, so a group may be only a fragment of its pathway. Arrows are two-way because the pipeline did not curate directions.

1. Succinate:ubiquinone oxidoreductase, EC 1.3.5.1
   succinate(2-) + Ubiquinone <=> Ubiquinol + fumarate(2-)  (intracellular)
   Genes: RPO_00425 or RPO_00965 or RPO_00970 or RPO_00975

2. (S)-malate hydro-lyase (fumarate-forming), EC 4.2.1.2
   H2O + fumarate(2-) <=> (S)-malate  (intracellular)
   Genes: RPO_05650

3. (S)-malate:NAD+ oxidoreductase, EC 1.1.1.299, 1.1.1.37, 1.1.1.38
   H(+) + NADH(2-) + oxaloacetate <=> NAD(+) + (S)-malate  (intracellular)
   Genes: RPO_02935

4. (S)-Malate:NADP+ oxidoreductase(oxaloacetate-decarboxylating), EC 1.1.1.38, 1.1.1.39, 1.1.1.40, 4.1.1.3
   CO(2) + pyruvate + NADPH <=> NADP(+) + (S)-malate  (intracellular)
   Genes: RPO_02860

5. (S)-malate:NAD+ oxidoreductase (decarboxylating), EC 1.1.1.38, 1.1.1.39, 1.1.1.40, 4.1.1.3
   NAD(+) + (S)-malate <=> NADH(2-) + CO(2) + pyruvate  (intracellular)
   Genes: RPO_02860

6. pyruvate:thiamin diphosphate acetaldehydetransferase (decarboxylating), EC 1.2.4.1, 2.2.1.6, 4.1.1.1
   H(+) + H(+) + pyruvate + Thiamine diphosphate <=> CO(2) + 2-Hydroxyethyl-ThPP  (intracellular)
   Genes: RPO_01965 or RPO_01970 or RPO_03910 or RPO_04325 or RPO_06830

7. R03270, EC 1.2.4.1
   H(+) + [Dihydrolipoyllysine-residue acetyltransferase] S-acetyldihydrolipoyllysine + Thiamine diphosphate <=> 2-Hydroxyethyl-ThPP + Enzyme N6-(lipoyl)lysine  (intracellular)
   Genes: RPO_01965 or RPO_01970 or RPO_03910 or RPO_04325 or RPO_06830

8. enzyme N6-(dihydrolipoyl)lysine:NAD+ oxidoreductase, EC 1.8.1.4
   H(+) + NADH(2-) + Enzyme N6-(lipoyl)lysine <=> dihydrolipoylprotein + NAD(+)  (intracellular)
   Genes: RPO_04325 or RPO_06830 or RPO_01290 or RPO_01300 or RPO_01965 or RPO_01970 or RPO_03910

9. acetyl-CoA:enzyme N6-(dihydrolipoyl)lysine S-acetyltransferase, EC 2.3.1.12
   dihydrolipoylprotein + acetyl-CoA(4-) <=> CoA + [Dihydrolipoyllysine-residue acetyltransferase] S-acetyldihydrolipoyllysine  (intracellular)
   Genes: RPO_03910 or RPO_01965 or RPO_01970 or RPO_04325 or RPO_06830

10. pyruvate:ferredoxin 2-oxidoreductase (CoA-acetylating), EC 1.2.7.-, 1.2.7.1
   H(+) + CO(2) + reduced ferredoxin + acetyl-CoA(4-) <=> CoA + oxidized ferredoxin + pyruvate  (intracellular)
   Genes: RPO_01965 or RPO_01970 or RPO_03910 or RPO_04325 or RPO_06830

11. ATP:pyruvate,phosphate phosphotransferase, EC 2.7.9.1
   pyruvate + ATP + phosphate <=> H(+) + diphosphate(3-) + AMP + phosphoenolpyruvate  (intracellular)
   Genes: RPO_03825

12. ATP:pyruvate 2-O-phosphotransferase, EC 2.7.1.40
   pyruvate + ATP <=> H(+) + ADP + phosphoenolpyruvate  (intracellular)
   Genes: RPO_00500

13. Acetyl-CoA:formate C-acetyltransferase, EC 1.97.1.4, 2.3.1.54
   CoA + pyruvate <=> acetyl-CoA(4-) + formate  (intracellular)
   Genes: RPO_01965 or RPO_01970 or RPO_03910 or RPO_04325 or RPO_06830

14. (S)-malate:NADP+ oxidoreductase, EC 1.1.1.299, 1.1.1.82
   H(+) + oxaloacetate + NADPH <=> NADP(+) + (S)-malate  (intracellular)
   Genes: RPO_02935

Subsystem: Pyruvate metabolism